Organism: Saccharomyces cerevisiae
Category: Metabolite Pathway / Metabolic

Description:
The biosynthesis of cardiolipin (CL) begins in the endoplasmic reticulum. Glycerone phosphate interacts with an NADPH resulting in the release of NADP and glycerol 3-phosphate. Glycerol 3-phosphate reacts with glycerol-3-phosphate O-acyltransferase resulting in the release of 1-acyl-sn-glycerol 3-phosphate (lysophosphatidic acid or LysoPA). The resulting compound reacts with an acyl-CoA via lysophosphatidate acyltransferase, resulting in the release of a phosphatidic acid (PA or 1,2-diacyl-sn-glycerol 3-phosphate). Phosphatidic acid is transported to the mitochondrial outer membrane. Once in, it gets transported into the mitochondrial inner membrane. The phosphatidic acid reacts with cytidine triphosphate through a phosphatidate cytidyltransferase resulting in the release of a CDP-diacylglycerol (CDP-DG). The resulting compound reacts with a glycerol 3-phosphate through a CDP-diacylglycerol-glycerol-3-phosphate 3-phosphatidyltransferase resulting in the release of cytidine monophosphate and phosphatidylglycerophosphate (PGP). PGP reacts with phosphatidylglycerophosphatase GEP4 resulting in the release of phosphatidylglycerol (PG). PG reacts with a CDP-DG through a cardiolipin synthase resulting in the release of CL and cytidine monophosphate. Cardiolipin remodelling begins with the removal of an acyl chain to form 1-monolysocardiolipin (1-MLCL) via the lipase Cld1p. This is followed by the enzyme Taz1p transferring an acyl chain from a phospholipid (e.g. phosphatidylcholine) to reform cardiolipin.

Steps:
1. Hydrogen Ion + Glycerone phosphate + NADPH => NADP + Glycerol 3-phosphate
2. (2E)-Hexadecenoyl-CoA + Glycerol 3-phosphate => Coenzyme A + 1-palmitoylglycerol 3-phosphate; enzyme: Glycerol-3-phosphate O-acyltransferase (GPT2, SCT1)
3. Palmityl-CoA + 1-palmitoylglycerol 3-phosphate => Coenzyme A + PA(10:0/15:0); enzyme: oleoyl-CoA: lysophosphatidate acyltransferase (LOA1, ALE1, TGL4, SLC1, TGL5)
4. Transport: PA(10:0/15:0) [Endoplasmic Reticulum] => PA(10:0/15:0) [Mitochondrial Outer Membrane]; transporter: ERMES COMPLEX (MMM1, MDM12, MDM10, MDM34)
5. Transport: PA(10:0/15:0) [Mitochondrial Outer Membrane] => PA(10:0/15:0) [Inner Membrane]; transporter: Ups1/Mdm35p heterodimer (UPS1, MDM35)
6. PA(10:0/15:0) + Cytidine triphosphate + Hydrogen Ion => CDP-DG(10:0/15:0) + Pyrophosphate; enzyme: Phosphatidate cytidylyltransferase (CDS1, TAM41); EC 2.7.7.41
7. CDP-DG(10:0/15:0) + Glycerol 3-phosphate => Cytidine monophosphate + PGP(16:0/16:0) + Hydrogen Ion; enzyme: CDP-diacylglycerol--glycerol-3-phosphate 3-phosphatidyltransferase (PGS1); EC 2.7.8.5
8. Water + PGP(16:0/16:0) => PG(16:0/16:0) + Phosphate; enzyme: Phosphatidylglycerophosphatase GEP4, mitochondrial (GEP4); EC 3.1.3.27
9. PG(16:0/16:0) + CDP-DG(22:1(9Z)/25:1(11Z)) => Cytidine monophosphate + Hydrogen Ion + CL(10:0/15:0/22:1(9Z)/25:1(11Z)); enzyme: Cardiolipin synthase (CMP-forming) (CRD1); EC 2.7.8.41
10. CL(10:0/15:0/22:1(9Z)/25:1(11Z)) => CL(10:0/15:0/22:1(9Z)/25:1(11Z)) (the change is not specified)
11. CL(10:0/15:0/22:1(9Z)/25:1(11Z)) => 1-MLCL(0:0/16:0/16:0/16:0); enzyme: lipase Cldp1 (CENPK1137D_3078)
12. 1-MLCL(0:0/16:0/16:0/16:0) => 2-MLCL(16:0/16:0/16:0/0:0)
13. 2-MLCL(16:0/16:0/16:0/0:0) => 2-MLCL(16:0/16:0/16:0/0:0) (the change is not specified)
14. 2-MLCL(16:0/16:0/16:0/0:0) => CL(10:0/15:0/22:1(9Z)/25:1(11Z)); enzyme: transacylase Taz1p (CENPK1137D_1833)

Proteins:
Glycerol-3-phosphate O-acyltransferase 2 (GPT2, P36148); Glycerol-3-phosphate O-acyltransferase 1 (SCT1, P32784); acyl-CoA:lyso-phospholipid acyltransferase (ALE1, Q08548); Probable 1-acyl-sn-glycerol-3-phosphate acyltransferase (SLC1, P33333); Lipase 4 (TGL4, P36165); Lysophosphatidic acid:oleoyl-CoA acyltransferase 1 (LOA1, Q06508); Lipase 5 (TGL5, Q12043); CDP-diacylglycerol--glycerol-3-phosphate 3-phosphatidyltransferase (PGS1, P25578); Phosphatidate cytidylyltransferase, mitochondrial (TAM41, P53230); Phosphatidylglycerophosphatase GEP4, mitochondrial (GEP4, P38812); Protein UPS1, mitochondrial (UPS1, Q05776); Mitochondrial distribution and morphology protein 34 (MDM34, P53083); Phosphatidate cytidylyltransferase (CDS1, P38221); Mitochondrial distribution and morphology protein 35 (MDM35, O60200); Maintenance of mitochondrial morphology protein 1 (MMM1, P41800); Mitochondrial distribution and morphology protein 10 (MDM10, P18409); Mitochondrial distribution and morphology protein 12 (MDM12, Q92328); Cardiolipin synthase (CMP-forming) (CRD1, Q07560); lipase Cldp1 (CENPK1137D_3078, N1P9W4); transacylase Taz1p (CENPK1137D_1833, N1NWI7)

Metabolites:
(2E)-Hexadecenoyl-CoA; 1-MLCL(0:0/16:0/16:0/16:0); 1-palmitoylglycerol 3-phosphate; 2-MLCL(16:0/16:0/16:0/0:0); CDP-DG(10:0/15:0); CDP-DG(22:1(9Z)/25:1(11Z)); CL(10:0/15:0/22:1(9Z)/25:1(11Z)); Coenzyme A; Cytidine monophosphate; Cytidine triphosphate; Glycerol 3-phosphate; Glycerone phosphate; Hydrogen Ion; NADP; NADPH; PA(10:0/15:0); PG(16:0/16:0); PGP(16:0/16:0); Palmityl-CoA; Phosphate; Pyrophosphate; Water

References:
PMID 8196651, PMID 7961476, PMID 15210723, PMID 7476212, PMID 8789261, PMID 9169874, PMID 11544256, PMID 8196765, PMID 24374639, PMID 7608137, PMID 1332308, PMID 8972579, PMID 8203164

Pathway: Cardiolipin Biosynthesis CL(10:0/15:0/22:1(9Z)/25:1(11Z)) (SMP0004095, PW004893)